KBase model GCF_000011705.1: Sulfur metabolism
Organism: Burkholderia mallei ATCC 23344
4 reactions and 5 genes.
The model file names no subsystems; reactions are grouped by the subsystem or pathway that their identifiers have in BiGG, VMH, KEGG or MetaCyc, so a group may be only a fragment of its pathway.

1. AMP,sulfite:thioredoxin-disulfide oxidoreductase(adenosine-5'-phosphosulfate-forming), EC 1.8.4.10
   APS + trdrd → AMP + H+ + Sulfite + trdox  (cytosol)
   Genes: BMA0665
   KEGG R07176

2. hydrogen-sulfide:NADP+ oxidoreductase, EC 1.8.1.2, 1.8.2.2
   3 H2O + 3 NADP + H2S ⇌ 3 NADPH + 3 H+ + Sulfite  (cytosol)
   Genes: BMA0663 and BMA3052
   KEGG R00858

3. adenosine 3',5'-bisphosphate,sulfite:oxidized-thioredoxin oxidoreductase (3'-phosphoadenosine-5'-phosphosulfate -forming), EC 1.8.4.8
   3-phosphoadenylylsulfate + trdrd → Adenosine 3-5-bisphosphate + H+ + Sulfite + trdox  (cytosol)
   Genes: BMA0665
   KEGG R02021

4. FMNH2-dependent monooxygenase (methanesulfonate), EC 1.14.14.34
   O2 + FMNH2 + methanesulfonate → H2O + FMN + Formaldehyde + H+ + Sulfite  (cytosol)
   Genes: BMA1240 and BMA1239

Genes: BMA0665, BMA1240, BMA1239, BMA0663, BMA3052